One subsystem of Path2Models BMID000000140388, a genome-scale metabolic model of Bacillus amyloliquefaciens XH7: 16 reactions and 11 genes.
The model assigns no subsystems; reactions are grouped by the KEGG pathway of their KEGG reaction, so a group may be only a fragment of its pathway. Arrows are two-way because the pipeline did not curate directions.

reaction | equation | compartment | EC | gene rule | PMID
L-aspartate:oxygen oxidoreductase | H(+) + hydrogen peroxide + Iminoaspartate <-> dioxygen + L-aspartate(1-) | intracellular | 1.4.3.16 | BAXH7_02799 | -
L-aspartate:NADP+ oxidoreductase (deaminating) | H(+) + H(+) + Iminoaspartate + NADPH <-> L-aspartate(1-) + NADP(+) | intracellular | 1.4.1.21 | BAXH7_02799 | -
L-aspartate:NAD+ oxidoreductase (deaminating) | H(+) + H(+) + NADH(2-) + Iminoaspartate <-> L-aspartate(1-) + NAD(+) | intracellular | 1.4.1.21 | BAXH7_02799 | -
deamido-NAD+:ammonia ligase (AMP-forming) | H(+) + diphosphate(3-) + AMP + NAD(+) <-> NH4(+) + ATP + deamido-NAD(2-) | intracellular | 6.3.1.5, 6.3.5.1 | BAXH7_00298 | -
ATP:nicotinamide-nucleotide adenylyltransferase | H(+) + nicotinate beta-D-ribonucleotide + ATP <-> diphosphate(3-) + deamido-NAD(2-) | intracellular | 2.7.7.1, 2.7.7.18 | BAXH7_02686 | -
Deamido-NAD+:L-glutamine amido-ligase (AMP-forming) | H2O + ATP + deamido-NAD(2-) + L-glutamine zwitterion <-> H(+) + diphosphate(3-) + AMP + NAD(+) + L-glutamate | intracellular | 6.3.1.5, 6.3.5.1 | BAXH7_00298 | -
ATP:nicotinamide-nucleotide adenylyltransferase | H(+) + ATP + beta-nicotinamide D-ribonucleotide <-> diphosphate(3-) + NAD(+) | intracellular | 2.7.7.1, 2.7.7.18 | BAXH7_02686 | -
ATP:NAD+ 2'-phosphotransferase | H(+) + NADP(+) + ADP <-> ATP + NAD(+) | intracellular | 2.7.1.23 | BAXH7_02409 or BAXH7_02960 | -
NADPH:NAD+ oxidoreductase | NADPH + NAD(+) <-> NADH(2-) + NADP(+) | intracellular | 1.6.1.1, 1.6.1.2 | BAXH7_02409 or BAXH7_02960 | -
Nicotinate-nucleotide:pyrophosphate phosphoribosyltransferase (carboxylating) | 2 H(+) + 5-phosphoribosyl diphosphate + quinolinate(2-) <-> diphosphate(3-) + CO(2) + nicotinate beta-D-ribonucleotide | intracellular | 2.4.2.19 | BAXH7_02798 | -
Nicotinate D-ribonucleotide phosphohydrolase | nicotinate beta-D-ribonucleotide + H2O <-> beta-D-ribosylnicotinate + phosphate | intracellular | 3.1.3.5 | BAXH7_00895 | -
Nicotinate D-ribonucleoside:orthophosphate ribosyltransferase | H(+) + nicotinate + alpha-D-ribose 1-phosphate(2-) <-> beta-D-ribosylnicotinate + phosphate | intracellular | 2.4.2.1 | BAXH7_01092 or BAXH7_01487 | -
Nicotinate D-ribonucleotide:diphosphate phosphoribosyltransferase | H(+) + nicotinate + 5-phosphoribosyl diphosphate <-> diphosphate(3-) + nicotinate beta-D-ribonucleotide | intracellular | 2.4.2.11 | BAXH7_03227 | -
glycerone phosphate:iminosuccinate alkyltransferase (cyclizing) | Iminoaspartate + glycerone phosphate <-> 2 H2O + quinolinate(2-) + phosphate | intracellular | 2.5.1.72 | BAXH7_02797 | -
Nicotinamide ribonucleotide phosphohydrolase | H2O + beta-nicotinamide D-ribonucleotide <-> beta-nicotinamide D-riboside + phosphate | intracellular | 3.1.3.5 | BAXH7_00895 | -
N-Ribosylnicotinamide:orthophosphate ribosyltransferase | H(+) + nicotinamide + alpha-D-ribose 1-phosphate(2-) <-> beta-nicotinamide D-riboside + phosphate | intracellular | 2.4.2.1 | BAXH7_01092 or BAXH7_01487 | -

Subsystem: Nicotinate and nicotinamide metabolism